One subsystem of 1720294.6 (emmamglass/ProbioticsAndWomensHealth), a genome-scale metabolic model of Eisenbergiella massiliensis: 7 reactions and 12 genes.
The model file names no subsystems; reactions are grouped by the subsystem or pathway that their identifiers have in BiGG, VMH, KEGG or MetaCyc, so a group may be only a fragment of its pathway.
The model names genes by KEGG entries, such as blau:DQQ01_10875. These are probably homologs, not this organism's own genes.

reaction | equation | compartment | EC | gene rule | PMID
5-Hydroxyindoleacetaldehyde:NAD+ oxidoreductase | 5-Hydroxyindoleacetaldehyde + H2O + NAD <=> 5-Hydroxyindoleacetate + NADH + 2 H+ | cytosol | 1.2.1.3 | blau:DQQ01_10875 | -
Indole-3-acetaldehyde:NAD+ oxidoreductase | Indoleacetaldehyde + H2O + NAD <=> Indoleacetate + NADH + 2 H+ | cytosol | 1.2.1.3 | blau:DQQ01_10875 | -
3-Indoleacetonitrile aminohydrolase | 3-Indoleacetonitrile + 2 H2O <=> NH3 + Indoleacetate | cytosol | 3.5.5.1 | ges:VT84_22790 | -
2-Aminomuconate Aminohydrolase | o-Aminomuconate + H2O => 4-Oxalocrotonate + NH3 | cytosol | 3.5.99.5 | dji:CH75_03330 | -
Hydorogen-peroxide:hydrogen-peroxide oxidoreductase | 2 3-Hydroxyanthranilate + 4 O2 => 2 O2- + Cinnavalininate + 2 H2O2 + 2 H+ | cytosol | 1.11.1.21, 1.11.1.6 | bpro:PMF13cell1_04849 | -
Acetyl-CoA:aralkylamine N-acetyltransferase | Serotonin + Acetyl-CoA => N-Acetylserotonin + CoA + H+ | cytosol | 2.3.1.87 | ssp:SSP2346 or mhor:MSHOH_3193 or vbc:C5Q97_12290 or mcj:MCON_0828 | -
Indole Acetamide Hydrolase | Indole-3-acetamide + H2O => NH3 + Indoleacetate | cytosol | 3.5.1.4 | lagg:B0E33_10030 or byl:A4V09_07510 or vei:Veis_0353 or ful:C4N20_07140 | -

Genes: blau:DQQ01_10875, dji:CH75_03330, bpro:PMF13cell1_04849, ssp:SSP2346, mhor:MSHOH_3193, vbc:C5Q97_12290, mcj:MCON_0828, ges:VT84_22790, lagg:B0E33_10030, byl:A4V09_07510, vei:Veis_0353, ful:C4N20_07140

Subsystem: Tryptophan metabolism